Glycerolipid metabolism in an organism or community that the file does not name
Subsystem of unknown_taxon_SEED_model (freiburgermsu/CommScores), a genome-scale metabolic model of an organism or community that the file does not name. It holds 4 reactions and 19 genes.
The model file names no subsystems; reactions are grouped by the subsystem or pathway that their identifiers have in BiGG, VMH, KEGG or MetaCyc, so a group may be only a fragment of its pathway.

1. ATP:glycerol 3-phosphotransferase (rxn00615_c0), EC 2.7.1.30
   ATP + Glycerol → ADP + H+ + Glycerol-3-phosphate  (cytosol)
   Genes: BI_S3_assembly.RAST.CDS.1770 or BI_S3_assembly.RAST.CDS.1770_mRNA

2. Glycerol:NAD+ oxidoreductase (rxn00763_c0), EC 1.1.1.-, 1.1.1.1, 1.1.1.21
   NAD + Glycerol ⇌ NADH + H+ + D-Glyceraldehyde  (cytosol)
   Genes: BI_S3_assembly.RAST.CDS.1256 or BI_S3_assembly.RAST.CDS.3502 or BI_S3_assembly.RAST.CDS.3502_mRNA or BI_S3_assembly.RAST.CDS.3989 or BI_S3_assembly.RAST.CDS.4421 or BI_S3_assembly.RAST.CDS.4421_mRNA or BI_S3_assembly.RAST.CDS.4425 or BI_S3_assembly.RAST.CDS.4425_mRNA

3. D-Glyceraldehyde:NAD+ oxidoreductase (rxn01286_c0), EC 1.2.1.3
   H2O + NAD + D-Glyceraldehyde → NADH + 2 H+ + Glycerate  (cytosol)
   Genes: BI_S3_assembly.RAST.CDS.1705 or BI_S3_assembly.RAST.CDS.1705_mRNA or BI_S3_assembly.RAST.CDS.2216 or BI_S3_assembly.RAST.CDS.2216_mRNA or BI_S3_assembly.RAST.CDS.2280 or BI_S3_assembly.RAST.CDS.2280_mRNA

4. ATP:glycerone phosphotransferase (rxn00744_c0), EC 2.7.1.29
   ATP + Glycerone → ADP + H+ + Glycerone-phosphate  (cytosol)
   Genes: (BI_S3_assembly.RAST.CDS.3988 or BI_S3_assembly.RAST.CDS.3988_mRNA) or BI_S3_assembly.RAST.CDS.4215